De Novo Triacylglycerol Biosynthesis TG(18:3(9Z,12Z,15Z)/16:0/22:6(4Z,7Z,10Z,13Z,16Z,19Z)) (SMP0167299)

Organism: Rattus norvegicus
Category: Metabolite Pathway / Metabolic
Propagated by homology from SMP0016113

Description:
A triglyceride (TG, triacylglycerol, TAG, or triacylglyceride) is an ester derived from glycerol and three fatty acids. Triglycerides are the main constituents of body fat in humans and other animals, as well as vegetable fat. They are also present in the blood to enable the bidirectional transference of adipose fat and blood glucose from the liver, and are a major component of human skin oils. (Wikipedia) De novo biosynthesis of triglycerides is also known as the phosphatidic acid pathway, and it is mainly associated with the liver and adipose tissue. All membrane-localized enzymes are coloured dark green in the image. First, dihydroxyacetone phosphate (or glycerone phosphate) from glycolysis is used by the cytosolic enzyme glycerol-3-phosphate dehydrogenase [NAD(+)] to synthesize sn-glycerol 3-phosphate. Second, the mitochondrial outer membrane enzyme glycerol-3-phosphate acyltransferase esterifies an acyl-group to the sn-1 position of sn-glycerol 3-phosphate to form 1-acyl-sn-glycerol 3-phosphate (lysophosphatidic acid or LPA). The next three steps are localized to the endoplasmic reticulum membrane. The enzyme 1-acyl-sn-glycerol-3-phosphate acyltransferase converts LPA into phosphatidic acid (1,2-diacyl-sn-glycerol 3-phosphate) by esterifying an acyl-group to the sn-2 position of the glycerol backbone. Next, magnesium-dependent phosphatidate phosphatase catalyzes the conversion of phosphatidic acid into diacylglycerol. Last, the enzyme diacylglycerol O-acyltransferase synthesizes triacylglycerol from diacylglycerol and a fatty acyl-CoA.

Proteins:
Glycerol-3-phosphate dehydrogenase [NAD(+)], cytoplasmic (Gpd1, Q5I0F4)

Metabolites:
Coenzyme A; DG(18:3(9Z,12Z,15Z)/16:0/0:0); Dihydroxyacetone phosphate; Docosahexaenoyl-CoA; Glycerol 3-phosphate; Hydrogen Ion; LysoPA(18:3(9Z,12Z,15Z)/0:0); NAD; NADH; PA(18:3(9Z,12Z,15Z)/16:0); Phosphate; TG(18:3(9Z,12Z,15Z)/16:0/22:6(4Z,7Z,10Z,13Z,16Z,19Z))[iso6]; Water; α-Linolenoyl-CoA

Reactions among these elements:
1. PA(18:3(9Z,12Z,15Z)/16:0) + Water => DG(18:3(9Z,12Z,15Z)/16:0/0:0) + Phosphate; catalyst: Phosphatidate phosphatase
2. DG(18:3(9Z,12Z,15Z)/16:0/0:0) + Docosahexaenoyl-CoA => TG(18:3(9Z,12Z,15Z)/16:0/22:6(4Z,7Z,10Z,13Z,16Z,19Z))[iso6] + Coenzyme A; catalyst: Diacylglycerol O-acyltransferase
3. Dihydroxyacetone phosphate + NADH => Glycerol 3-phosphate + NAD; catalyst: Glycerol-3-phosphate dehydrogenase [NAD(+)], cytoplasmic
4. α-Linolenoyl-CoA + Glycerol 3-phosphate => Coenzyme A + LysoPA(18:3(9Z,12Z,15Z)/0:0); catalyst: Glycerol-3-phosphate acyltransferase (Gpat2)

References:
PMID 15057822, PMID 22673903